EMBL GEMs Lactobacillus reuteri DSM 20016: Coenzymes and prosthetic groups
Organism: Lactobacillus reuteri DSM 20016
3 reactions and 2 genes.
The model file names no subsystems; reactions are grouped by the subsystem or pathway that their identifiers have in BiGG, VMH, KEGG or MetaCyc, so a group may be only a fragment of its pathway.

reaction | equation | compartment | EC | gene rule | PMID
UPP3MT_2: Uroporphyrinogen methyltransferase | 2 S-Adenosyl-L-methionine + Uroporphyrinogen III => 2 S-Adenosyl-L-homocysteine + 2 H+ + Dihydrosirohydrochlorin | cytosol | 2.1.1.107 | WP_003669140.1 | -
SHCHD2_1: Sirohydrochlorin dehydrogenase  NAD | Nicotinamide adenine dinucleotide + Dihydrosirohydrochlorin => H+ + Nicotinamide adenine dinucleotide - reduced + Sirohydrochlorin | cytosol | 1.3.1.76 | WP_003669124.1 | -
SHCHF_2: Sirohydrochlorin ferrochetalase | Fe2+ + Sirohydrochlorin => 2 H+ + Siroheme | cytosol | 4.99.1.4 | - | -